Phenylpropanoid biosynthesis in Staphylococcus capitis VCU116
Subsystem of AGORA2 Staphylococcus capitis VCU116, a genome-scale metabolic model of Staphylococcus capitis VCU116, version 2.01. It holds 4 reactions and 2 genes.

1. Coniferyl aldehyde:NADP oxidoreductase
   Coniferaldehyde + H2O + NADP+ ⇌ Ferulate + 2 H+ + NADPH  (cytosol)
   Genes: SEVCU116_RS01480 or WP_002436001.1

2. Coniferyl aldehyde:NAD oxidoreductase
   Coniferaldehyde + H2O + NAD+ ⇌ Ferulate + 2 H+ + NADH  (cytosol)
   Genes: SEVCU116_RS01480 or WP_002436001.1

3. sinapoyl aldehyde:NADP oxidoreductase
   H2O + NADP+ + Sinapaldehyde ⇌ 2 H+ + NADPH + Sinapate  (cytosol)
   Genes: WP_002436001.1 or SEVCU116_RS01480

4. sinapoyl aldehyde:NAD oxidoreductase
   H2O + NAD+ + Sinapaldehyde ⇌ 2 H+ + NADH + Sinapate  (cytosol)
   Genes: SEVCU116_RS01480 or WP_002436001.1

Genes: SEVCU116_RS01480, WP_002436001.1